One subsystem of Path2Models BMID000000142571, a genome-scale metabolic model of Chlamydia trachomatis F/SotonF3: 8 reactions and 5 genes.
The model assigns no subsystems; reactions are grouped by the KEGG pathway of their KEGG reaction, so a group may be only a fragment of its pathway. Arrows are two-way because the pipeline did not curate directions.

1. citrate hydro-lyase (cis-aconitate-forming), EC 4.2.1.3, 4.2.1.4
   H2O + cis-aconitate(3-) <-> citrate  (intracellular)

2. acetyl-CoA:oxaloacetate C-acetyltransferase (thioester-hydrolysing), EC 2.3.3.1, 2.3.3.3, 4.1.3.7
   H2O + acetyl-CoA(4-) + oxaloacetate <-> H(+) + CoA + citrate  (intracellular)

3. 10-Formyltetrahydrofolate amidohydrolase, EC 3.5.1.10
   H2O + 10-formyltetrahydrofolate(2-) <-> H(+) + formate + (6S)-5,6,7,8-tetrahydrofolate  (intracellular)

4. 5,10-Methylenetetrahydrofolate:glycine hydroxymethyltransferase, EC 2.1.2.1
   (6R)-5,10-methylenetetrahydrofolate + H2O + glycine <-> L-serine + (6S)-5,6,7,8-tetrahydrofolate  (intracellular)
   Genes: SOTONF3_00456 or MetaCyc_GJU4_458_MONOMER

5. L-Serine:glyoxylate aminotransferase, EC 2.6.1.45
   L-serine + glyoxylate <-> glycine + 3-hydroxypyruvate  (intracellular)
   Genes: SOTONF3_00456

6. glycine synthase, EC 1.4.4.2, 1.8.1.4, 2.1.2.10
   glycine + (6S)-5,6,7,8-tetrahydrofolate + NAD(+) <-> NADH(2-) + CO(2) + NH4(+) + (6R)-5,10-methylenetetrahydrofolate  (intracellular)
   Genes: SOTONF3_00291 or MetaCyc_GJU4_588_MONOMER

7. (S)-malate:NAD+ oxidoreductase, EC 1.1.1.299, 1.1.1.37, 1.1.1.38
   H(+) + NADH(2-) + oxaloacetate <-> NAD(+) + (S)-malate  (intracellular)
   Genes: SOTONF3_00395

8. hydrogen-peroxide:hydrogen-peroxide oxidoreductase, EC 1.11.1.21, 1.11.1.6
   2 H2O + dioxygen <-> 2 hydrogen peroxide  (intracellular)

Genes: SOTONF3_00395, SOTONF3_00456, MetaCyc_GJU4_458_MONOMER, SOTONF3_00291, MetaCyc_GJU4_588_MONOMER

Subsystem: Glyoxylate and dicarboxylate metabolism